One subsystem of Generated from BioCyc Pathway/Genome Database (SystemsBioinformatics/pub-data), a genome-scale metabolic model of an organism or community that the file does not name: 3 reactions and 12 genes.

reaction | equation | compartment | EC | gene rule | PMID
(S)-2-acetolactate pyruvate-lyase (carboxylating) | 2 pyruvate + H+ -> (S)-2-acetolactate + CO2 | CCO-CYTOSOL | 2.2.1.6 | (BP0467) or (BP0773) or (BP0784) or (BP0789) or (BP0790) or (BP0860) or (BP1538) or (BP1860) or (BP3453) | -
(R)-2,3-Dihydroxy-3-methylbutanoate:NADP+ oxidoreductase (isomerizing) | (S)-2-acetolactate + NADPH + H+ -> (2R)-2,3-dihydroxy-3-methylbutanoate + NADP+ | CCO-CYTOSOL | 1.1.1.86 | BP0791 | -
(R)-2,3-Dihydroxy-3-methylbutanoate hydro-lyase | (2R)-2,3-dihydroxy-3-methylbutanoate -> 3-methyl-2-oxobutanoate + H2O | CCO-CYTOSOL | 4.2.1.9 | (BP0289) or (BP3043) | -

Subsystem: VALSYN-PWY, BRANCHED-CHAIN-AA-SYN-PWY